# Amino sugar and nucleotide sugar metabolism - Campylobacter jejuni subsp. jejuni ICDCCJ07001
KEGG pathway cjn00520
Organism: Campylobacter jejuni subsp. jejuni ICDCCJ07001 (Prokaryotes > Bacteria > Campylobacterota > Campylobacter)
Derived from the reference map by orthology, which does not show that the pathway is active here.
Class: Metabolism > Glycan biosynthesis and metabolism

UDP-MurNAc biosynthesis, Fru-6P => UDP-MurNAc (module M00995, complete in this genome):
1) D-Fructose 6-phosphate => D-Glucosamine 6-phosphate. L-Glutamine + D-Fructose 6-phosphate <=> L-Glutamate + D-Glucosamine 6-phosphate (R00768, EC 2.6.1.16). Catalysed by glutamine---fructose-6-phosphate transaminase (isomerizing): ICDCCJ07001_1301.
2) D-Glucosamine 6-phosphate <=> alpha-D-Glucosamine 1-phosphate. alpha-D-Glucosamine 1-phosphate <=> D-Glucosamine 6-phosphate (R02060, EC 5.4.2.10). Catalysed by phosphoglucosamine mutase: ICDCCJ07001_328.
3) alpha-D-Glucosamine 1-phosphate => N-Acetyl-alpha-D-glucosamine 1-phosphate. Acetyl-CoA + alpha-D-Glucosamine 1-phosphate <=> CoA + N-Acetyl-alpha-D-glucosamine 1-phosphate (R05332, EC 2.3.1.157). Catalysed by bifunctional UDP-N-acetylglucosamine pyrophosphorylase / glucosamine-1-phosphate N-acetyltransferase: ICDCCJ07001_790.
4) N-Acetyl-alpha-D-glucosamine 1-phosphate => UDP-N-acetyl-alpha-D-glucosamine. UTP + N-Acetyl-alpha-D-glucosamine 1-phosphate <=> Diphosphate + UDP-N-acetyl-alpha-D-glucosamine (R00416, EC 2.7.7.23). Catalysed by bifunctional UDP-N-acetylglucosamine pyrophosphorylase / glucosamine-1-phosphate N-acetyltransferase: ICDCCJ07001_790.
5) UDP-N-acetyl-alpha-D-glucosamine => UDP-N-acetyl-3-(1-carboxyvinyl)-D-glucosamine. Phosphoenolpyruvate + UDP-N-acetyl-alpha-D-glucosamine <=> UDP-N-acetyl-3-(1-carboxyvinyl)-D-glucosamine + Orthophosphate (R00660, EC 2.5.1.7). Catalysed by UDP-N-acetylglucosamine 1-carboxyvinyltransferase: ICDCCJ07001_823.
6) UDP-N-acetyl-3-(1-carboxyvinyl)-D-glucosamine => UDP-N-acetylmuramate. UDP-N-acetylmuramate + NAD+ <=> UDP-N-acetyl-3-(1-carboxyvinyl)-D-glucosamine + NADH + H+ (R03191, EC 1.3.1.98). Catalysed by UDP-N-acetylmuramate dehydrogenase: ICDCCJ07001_1587. Alternatively: UDP-N-acetylmuramate + NADP+ <=> UDP-N-acetyl-3-(1-carboxyvinyl)-D-glucosamine + NADPH + H+ (R03192, EC 1.3.1.98). Catalysed by UDP-N-acetylmuramate dehydrogenase: ICDCCJ07001_1587.

UDP-Galf biosynthesis, UDP-Glc => UDP-Galf (module M01004, complete in this genome):
1) UDP-glucose <=> UDP-alpha-D-galactose (R00291, EC 5.1.3.2). Catalysed by UDP-glucose 4-epimerase: ICDCCJ07001_1088, ICDCCJ07001_1371.
2) UDP-alpha-D-galactose <=> UDP-alpha-D-galactofuranose (R00505, EC 5.4.99.9). Catalysed by UDP-galactopyranose mutase: ICDCCJ07001_1363, ICDCCJ07001_1370.

UDP-Glc biosynthesis, Glc => UDP-Glc (module M00549, partly present):
1) alpha-D-Glucose => alpha-D-Glucose 6-phosphate. Reaction R01786 or R02189. No gene is listed for this step.
2) alpha-D-Glucose 6-phosphate <=> D-Glucose 1-phosphate. D-Glucose 1-phosphate <=> alpha-D-Glucose 6-phosphate (R00959, EC 5.4.2.2). Catalysed by phosphomannomutase / phosphoglucomutase: ICDCCJ07001_1338.
3) D-Glucose 1-phosphate <=> UDP-glucose. UTP + D-Glucose 1-phosphate <=> Diphosphate + UDP-glucose (R00289, EC 2.7.7.9). Catalysed by UTP--glucose-1-phosphate uridylyltransferase: ICDCCJ07001_1455.

UDP-Xyl/L-Ara biosynthesis, UDP-Glc => UDP-Xyl => UDP-L-Ala (module M00997, partly present):
1) UDP-glucose => UDP-glucuronate. UDP-glucose + H2O + 2 NAD+ <=> UDP-glucuronate + 2 NADH + 2 H+ (R00286, EC 1.1.1.22). Catalysed by UDPglucose 6-dehydrogenase: ICDCCJ07001_1372.
2) UDP-glucuronate => UDP-D-xylose. UDP-glucuronate <=> UDP-D-xylose + CO2 (R01384, EC 4.1.1.35). Catalysed by UDP-glucuronate decarboxylase: ICDCCJ07001_1373.
3) UDP-D-xylose <=> UDP-L-arabinose. Reaction R01473. No gene is listed for this step.

Further reactions:
- D-Mannose 6-phosphate <=> D-Mannose 1-phosphate (R01818, EC 5.4.2.8). Catalysed by phosphomannomutase / phosphoglucomutase: ICDCCJ07001_1338.
- alpha-D-Glucose 6-phosphate <=> beta-D-Fructose 6-phosphate (R02740, EC 5.3.1.9). Catalysed by glucose-6-phosphate isomerase: ICDCCJ07001_1454.
- alpha-D-Glucose 6-phosphate <=> D-Fructose 6-phosphate (R13199, EC 5.3.1.9). Catalysed by glucose-6-phosphate isomerase: ICDCCJ07001_1454.
- D-Glucose 1-phosphate <=> CDP-glucose. CTP + D-Glucose 1-phosphate <=> Diphosphate + CDP-glucose (R00956, EC 2.7.7.33). Catalysed by glucose-1-phosphate cytidylyltransferase: ICDCCJ07001_1367.
- UDP-L-arabinose <=> UDP-L-arabinofuranose (R09009, EC 5.4.99.9). Catalysed by UDP-galactopyranose mutase: ICDCCJ07001_1363, ICDCCJ07001_1370.
- GDP-L-fucose <=> GDP-4-dehydro-6-deoxy-D-mannose. GDP-L-fucose + NADP+ <=> GDP-4-dehydro-6-deoxy-D-mannose + NADPH + H+ (R05692, EC 1.1.1.271). Catalysed by GDP-L-fucose synthase: ICDCCJ07001_1358, ICDCCJ07001_1359.

Other genes on the map:
- ICDCCJ07001_1099: sialic acid synthase [K01654; EC 2.5.1.56]
- ICDCCJ07001_456: DegT/DnrJ/EryC1/StrS aminotransferase family [K13017; EC 2.6.1.98]
- ICDCCJ07001_1241: polysaccharide biosynthesis protein [K15894; EC 4.2.1.115]
- ICDCCJ07001_1242: aminotransferase, DegT/DnrJ/EryC1/StrS family [K15895; EC 2.6.1.92]
- ICDCCJ07001_1259: acetyltransferase, GNAT family [K15896; EC 2.3.1.202]
- ICDCCJ07001_1258: flagellar protein, putative [K15897; EC 3.6.1.57]
- ICDCCJ07001_1263: N-acetylneuraminic acid synthetase [K15898; EC 2.5.1.97]
- ICDCCJ07001_1255: CMP-N-acetylneuraminic acid synthetase [K15899; EC 2.7.7.81]
- ICDCCJ07001_1076: general glycosylation pathway protein [K15912; EC 4.2.1.135]
- ICDCCJ07001_1077: general glycosylation pathway protein [K15910; EC 2.6.1.34]
- ICDCCJ07001_1078: general glycosylation pathway protein [K15913; EC 2.3.1.203]
- ICDCCJ07001_1101: N-acylneuraminate cytidylyltransferase [K18431; EC 2.7.7.82]
- ICDCCJ07001_1357: GDP-mannose 4,6-dehydratase [K15856; EC 1.1.1.281]
- ICDCCJ07001_1366: CDP-glucose 4,6-dehydratase [K01709; EC 4.2.1.45]

Modules complete in this genome:
- UDP-GlcNAc biosynthesis, prokaryotes, Fru-6P => UDP-GlcNAc (M00909)
- UDP-MurNAc biosynthesis, Fru-6P => UDP-MurNAc (M00995)
- UDP-Galf biosynthesis, UDP-Glc => UDP-Galf (M01004)
